methylaspartate cycle in Akkermansia muciniphila
Subsystem of Generated by homology with MetaCyc database (JunGeng/Microbiota-D3), a genome-scale metabolic model of Akkermansia muciniphila. It holds 8 reactions and 9 genes.

reaction | equation | compartment | EC | gene rule | PMID
FUMHYDR-RXN: fumarase;fumarate hydratase;fumarase C;fumarase A;fumarase B | (S)-malate <=> fumarate + H2O | system | 4.2.1.2 | GOZ73_RS11705 | -
SUCCCOASYN-RXN: succinyl-CoA synthetase (ADP-forming);succinate-CoA ligase;Succinyl-CoA ligase;succinyl-CoA ligase | ATP + CoA + succinate <=> ADP + phosphate + succinyl-CoA | system | 6.2.1.5 | WP_012420745.1 or WP_012420746.1 | -
METHYLMALONYL-COA-MUT-RXN: methylmalonyl-CoA mutase | (R)-methylmalonyl-CoA <=> succinyl-CoA | system | 5.4.99.2 | WP_012421008.1 or WP_012421009.1 | -
METHYLMALONYL-COA-EPIM-RXN: methylmalonyl-CoA epimerase;DL-methylmalonyl-CoA racemase;methylmalonyl CoA epimerase | (R)-methylmalonyl-CoA <=> (S)-methylmalonyl-CoA | system | 5.1.99.1 | WP_012419259.1 | -
MALATE-DEH-RXN: malate dehydrogenase;malate dehydrogenase (NAD-linked);malate dehydrogenase (NAD) | (S)-malate + NAD+ <=> NADH + oxaloacetate + H+ | system | 1.1.1.37 | GOZ73_RS07615 | -
CITSYN-RXN: citrate synthase | acetyl-CoA + oxaloacetate + H2O => citrate + CoA + H+ | system | 2.3.3.16, 2.3.3.1 | GOZ73_RS08850 | -
ACONITATEDEHYDR-RXN: citrate hydro-lyase;citrate dehydratase;citrate hydro-lyase (cis-aconitate-forming);aconitase;aconitate hydratase;Cytoplasmic aconitate hydratase | citrate <=> cis-aconitate + H2O | system | - | WP_012419951.1 | -
ACONITATEHYDR-RXN: D-threo-isocitrate hydro-lyase (cis-aconitate-forming);aconitate hydratase;aconitase | cis-aconitate + H2O <=> D-threo-isocitrate | system | - | WP_012419951.1 | -